Carotenoid biosynthesis in an organism or community that the file does not name
Subsystem of rk_E_siliculosus (natJimenez/eukaryo_methods), a genome-scale metabolic model of an organism or community that the file does not name. It holds 33 reactions and 19 genes.
The model file names no subsystems; reactions are grouped by the subsystem or pathway that their identifiers have in BiGG, VMH, KEGG or MetaCyc, so a group may be only a fragment of its pathway.

1. geranylgeranyl-diphosphate:geranylgeranyl-diphosphate geranylgeranyltransferase (prephytoene-diphosphate-forming) (MNXR146007), EC 2.5.1.32, 2.5.1.148
   2 Geranylgeranyl diphosphate <=> Diphosphate + Prephytoene diphosphate  (system)
   Genes: CBJ31337.1
   Note: Included by getKEGGModelForOrganism (using HMMs)

2. prephytoene diphosphate:geranylgeranyl-diphosphate geranylgeranyltransferase (MNXR148605), EC 2.5.1.32
   Prephytoene diphosphate <=> Diphosphate + 15-cis-Phytoene  (system)
   Genes: CBJ31337.1
   Note: Included by getKEGGModelForOrganism (using HMMs)

3. 15-cis-phytoene:plastoquinone oxidoreductase (MNXR113067), EC 1.3.5.5
   Plastoquinone + 15-cis-Phytoene <=> Plastoquinol + 15,9'-dicis-Phytofluene  (system)
   Genes: CBN77338.1
   Note: Included by getKEGGModelForOrganism (using HMMs)

4. 15,9'-dicis-phytofluene:plastoquinone oxidoreductase (MNXR113068), EC 1.3.5.5
   Plastoquinone + 15,9'-dicis-Phytofluene <=> Plastoquinol + 9,15,9'-tricis-zeta-Carotene  (system)
   Genes: CBN77338.1
   Note: Included by getKEGGModelForOrganism (using HMMs)

5. 9,15,9'-tricis-zeta-carotene cis-trans-isomerase (MNXR113069), EC 5.2.1.12
   9,15,9'-tricis-zeta-Carotene <=> 9,9'-dicis-zeta-Carotene  (system)
   Genes: CBJ30060.1
   Note: Included by getKEGGModelForOrganism (using HMMs)

6. 9,9'-dicis-zeta-carotene:quinone oxidoreductase (MNXR113070), EC 1.3.5.6
   Quinone + 9,9'-dicis-zeta-Carotene <=> Hydroquinone (C15603) + 7,9,9'-tricis-Neurosporene  (system)
   Genes: CBN76924.1
   Note: Included by getKEGGModelForOrganism (using HMMs)

7. 7,9,9'-tricis-neurosporene:quinone oxidoreductase (MNXR113072), EC 1.3.5.6
   Quinone + 7,9,9'-tricis-Neurosporene <=> Hydroquinone (C15603) + 7,9,7',9'-tetracis-Lycopene  (system)
   Genes: CBN76924.1
   Note: Included by getKEGGModelForOrganism (using HMMs)

8. 7,9,7',9'-tetracis-lycopene cis-trans-isomerase (MNXR111133), EC 5.2.1.13
   7,9,7',9'-tetracis-Lycopene <=> Lycopene  (system)
   Genes: CBJ28883.1 or CBJ27057.1
   Note: Included by getKEGGModelForOrganism (using HMMs)

9. Neurosporene, hydrogen-donor:oxygen oxidoreductase (MNXR109125), EC 1.3.5.6, 1.3.99.26, 1.3.99.30, 1.3.99.31
   Oxygen + Reduced acceptor + all-trans-Neurosporene <=> 2 H2O + Acceptor + Lycopene  (system)
   Genes: CBN76924.1 or CBJ25802.1
   Note: Included by getKEGGModelForOrganism (using HMMs)

10. 15-cis-phytoene:plastoquinone oxidoreductase (MNXR109115), EC 1.3.5.5
   Acceptor + all-trans-Phytoene => Reduced acceptor + all-trans-Phytofluene  (system)
   Genes: CBN77338.1
   Note: Included by getKEGGModelForOrganism (using HMMs)

11. 15-cis-phytoene:acceptor oxidoreductase (MNXR109116), EC 1.3.5.5, 1.3.99.28, 1.3.99.29, 1.3.99.30
   Acceptor + all-trans-Phytofluene <=> Reduced acceptor + all-trans-zeta-Carotene  (system)
   Genes: CBN77338.1 or CBJ25802.1
   Note: Included by getKEGGModelForOrganism (using HMMs)

12. zeta-Carotene, hydrogen-donor:oxygen oxidoreductase (MNXR109123), EC 1.3.5.6, 1.3.99.26, 1.3.99.28, 1.3.99.30
   Oxygen + Reduced acceptor + all-trans-zeta-Carotene <=> 2 H2O + Acceptor + all-trans-Neurosporene  (system)
   Genes: CBN76924.1 or CBJ25802.1
   Note: Included by getKEGGModelForOrganism (using HMMs)

13. 15-cis-phytoene:acceptor oxidoreductase (3,4-didehydrolycopene-forming) (MNXR111139), EC 1.3.99.30
   Oxygen + Reduced acceptor + Lycopene <=> H2O + Acceptor + 3,4-Dehydrolycopene  (system)
   Genes: CBJ25802.1
   Note: Included by getKEGGModelForOrganism (using HMMs)

14. 15-cis-phytoene:acceptor oxidoreductase (MNXR113105), EC 1.3.99.28, 1.3.99.29, 1.3.99.30, 1.3.99.31
   Acceptor + 15-cis-Phytoene <=> Reduced acceptor + all-trans-Phytofluene  (system)
   Genes: CBJ25802.1
   Note: Included by getKEGGModelForOrganism (using HMMs)

15. carotenoid beta-end group lyase (decyclizing) (MNXR109126), EC 5.5.1.19
   all-trans-Neurosporene => beta-Zeacarotene  (system)
   Genes: CBN78004.1
   Note: Included by getKEGGModelForOrganism (using HMMs)

16. carotenoid beta-end group lyase (decyclizing) (MNXR111439), EC 5.5.1.19
   beta-Zeacarotene => 7,8-Dihydro-beta-carotene  (system)
   Genes: CBN78004.1
   Note: Included by getKEGGModelForOrganism (using HMMs)

17. carotenoid beta-end group lyase (decyclizing) (MNXR101031), EC 5.5.1.19
   Lycopene <=> gamma-Carotene  (system)
   Genes: CBN78004.1
   Note: Included by getKEGGModelForOrganism (using HMMs)

18. carotenoid beta-end group lyase (decyclizing) (MNXR100063), EC 5.5.1.19
   gamma-Carotene <=> beta-Carotene  (system)
   Genes: CBN78004.1
   Note: Included by getKEGGModelForOrganism (using HMMs)

19. beta-carotene,reduced ferredoxin [iron-sulfur] cluster:oxygen 3-oxidoreductase (MNXR111179), EC 1.14.13.-, 1.14.15.24, 1.14.-.-
   Oxygen + H+ + 2 Reduced ferredoxin + beta-Carotene <=> H2O + 2 Oxidized ferredoxin + beta-Cryptoxanthin  (system)
   Genes: CBJ27248.1 or CBJ27249.1
   Note: Included by getKEGGModelForOrganism (using HMMs)

20. zeaxanthin,NADH:oxygen oxidoreductase (MNXR110670), EC 1.14.15.21
   Oxygen + 2 H+ + 2 Reduced ferredoxin + Zeaxanthin <=> H2O + 2 Oxidized ferredoxin + Antheraxanthin  (system)
   Genes: CBJ27312.1
   Note: Included by getKEGGModelForOrganism (using HMMs)

21. zeaxanthin,NADH:oxygen oxidoreductase (MNXR110671), EC 1.14.15.21
   Oxygen + 2 H+ + 2 Reduced ferredoxin + Antheraxanthin <=> H2O + 2 Oxidized ferredoxin + Violaxanthin  (system)
   Genes: CBJ27312.1
   Note: Included by getKEGGModelForOrganism (using HMMs)

22. alpha-carotene,reduced ferredoxin [iron-sulfur] cluster:oxygen 3-oxidoreductase (MNXR139544), EC 1.14.15.24, 1.14.-.-
   Oxygen + H+ + 2 Reduced ferredoxin + alpha-Carotene <=> H2O + 2 Oxidized ferredoxin + Zeinoxanthin  (system)
   Genes: CBJ27248.1 or CBJ27249.1
   Note: Included by getKEGGModelForOrganism (using HMMs)

23. beta-cryptoxanthin,reduced ferredoxin [iron-sulfur] cluster:oxygen 3-oxidoreductase (MNXR111180), EC 1.14.13.-, 1.14.15.24, 1.14.-.-
   Oxygen + H+ + 2 Reduced ferredoxin + beta-Cryptoxanthin <=> H2O + 2 Oxidized ferredoxin + Zeaxanthin  (system)
   Genes: CBJ27248.1 or CBJ27249.1
   Note: Included by getKEGGModelForOrganism (using HMMs)

24. antheraxanthin:ascorbate oxidoreductase (MNXR138052), EC 1.23.5.1
   Ascorbate + Antheraxanthin <=> H2O + Dehydroascorbate + Zeaxanthin  (system)
   Genes: CBJ26509.1 or CBJ31191.1
   Note: Included by getKEGGModelForOrganism (using HMMs)

25. violaxanthin:ascorbate oxidoreductase (MNXR138919), EC 1.23.5.1
   Ascorbate + Violaxanthin <=> H2O + Dehydroascorbate + Antheraxanthin  (system)
   Genes: CBJ26509.1 or CBJ31191.1
   Note: Included by getKEGGModelForOrganism (using HMMs)

26. zeinoxanthin,[reduced NADPH---hemoprotein reductase]:oxygen oxidoreductase (3-hydroxylating) (MNXR139545), EC 1.14.14.158
   Oxygen + [Reduced NADPH---hemoprotein reductase] + Zeinoxanthin <=> H2O + [Oxidized NADPH---hemoprotein reductase] + Lutein  (system)
   Genes: CBJ27248.1 or CBJ27249.1
   Note: Included by getKEGGModelForOrganism (using HMMs)

27. prephytoene diphosphate:geranylgeranyl-diphosphate geranylgeranyltransferase (MNXR149847), EC 2.5.1.32
   Prephytoene diphosphate <=> Diphosphate + all-trans-Phytoene  (system)
   Genes: CBJ31337.1
   Note: Included by getKEGGModelForOrganism (using HMMs)

28. 9'-cis-Neoxanthin:9-cis-epoxycarotenoid dioxygenase (MNXR110675), EC 1.13.11.51
   Oxygen + 9'-cis-Neoxanthin <=> Xanthoxin + C25-Allenic-apo-aldehyde  (system)
   Genes: CBN79002.1 or CBN79001.1 or CBN77365.1
   Note: Included by getKEGGModelForOrganism (using HMMs)

29. 9-cis-Violaxanthin:9-cis-epoxycarotenoid dioxygenase (MNXR149714), EC 1.13.11.51
   Oxygen + 9-cis-Violaxanthin <=> Xanthoxin + C25-Epoxy-apo-aldehyde  (system)
   Genes: CBN79002.1 or CBN79001.1 or CBN77365.1
   Note: Included by getKEGGModelForOrganism (using HMMs)

30. abscisic-aldehyde:oxygen oxidoreductase (MNXR110680), EC 1.2.3.14
   H2O + Oxygen + Abscisic aldehyde <=> Hydrogen peroxide + Abscisate  (system)
   Genes: CBJ27195.1 or CBJ27196.1
   Note: Included by getKEGGModelForOrganism (using HMMs)

31. carotenoid beta-end group lyase (decyclizing) (MNXR145419), EC 5.5.1.19
   delta-Carotene <=> alpha-Carotene  (system)
   Genes: CBN78004.1
   Note: Included by getKEGGModelForOrganism (using HMMs)

32. alpha-carotene,[reduced NADPH---hemoprotein reductase]:oxygen oxidoreductase (3-hydroxylating) (MNXR111434), EC 1.14.14.158
   Oxygen + [Reduced NADPH---hemoprotein reductase] + alpha-Carotene => H2O + [Oxidized NADPH---hemoprotein reductase] + alpha-Cryptoxanthin  (system)
   Genes: CBJ27248.1 or CBJ27249.1
   Note: Included by getKEGGModelForOrganism (using HMMs)

33. 4'-apo-beta,psi-carotenal:NAD+ oxidoreductase (MNXR113187), EC 1.2.1.82
   H2O + NAD+ + 4'-Apo-beta,psi-caroten-4'-al <=> NADH + H+ + Neurosporaxanthin  (system)
   Genes: CBJ32109.1
   Note: Included by getKEGGModelForOrganism (using HMMs)

Genes: CBJ31337.1, CBN78004.1, CBN77338.1, CBJ25802.1, CBN76924.1, CBJ27312.1, CBN79002.1, CBN79001.1, CBN77365.1, CBJ27195.1, CBJ27196.1, CBJ26509.1, CBJ31191.1, CBJ28883.1, CBJ27057.1, CBJ27248.1, CBJ27249.1, CBJ30060.1, CBJ32109.1